Organism: Homo sapiens
Category: Metabolite Pathway / Metabolic

Summary:
A triglyceride (TG, triacylglycerol, TAG, or triacylglyceride) is an ester derived from glycerol and three fatty acids. Triglycerides are the main constituents of body fat in humans and other animals, as well as vegetable fat. They are also present in the blood to enable the bidirectional transference of adipose fat and blood glucose from the liver, and are a major component of human skin oils. (Wikipedia) De novo biosynthesis of triglycerides is also known as the phosphatidic acid pathway, and it is mainly associated with the liver and adipose tissue. All membrane-localized enzymes are coloured dark green in the image. First, dihydroxyacetone phosphate (or glycerone phosphate) from glycolysis is used by the cytosolic enzyme glycerol-3-phosphate dehydrogenase [NAD(+)] to synthesize sn-glycerol 3-phosphate. Second, the mitochondrial outer membrane enzyme glycerol-3-phosphate acyltransferase esterifies an acyl-group to the sn-1 position of sn-glycerol 3-phosphate to form 1-acyl-sn-glycerol 3-phosphate (lysophosphatidic acid or LPA). The next three steps are localized to the endoplasmic reticulum membrane. The enzyme 1-acyl-sn-glycerol-3-phosphate acyltransferase converts LPA into phosphatidic acid (1,2-diacyl-sn-glycerol 3-phosphate) by esterifying an acyl-group to the sn-2 position of the glycerol backbone. Next, magnesium-dependent phosphatidate phosphatase catalyzes the conversion of phosphatidic acid into diacylglycerol. Last, the enzyme diacylglycerol O-acyltransferase synthesizes triacylglycerol from diacylglycerol and a fatty acyl-CoA.

Proteins:
Glycerol-3-phosphate acyltransferase 1, mitochondrial (GPAM, Q9HCL2); Glycerol-3-phosphate dehydrogenase [NAD(+)], cytoplasmic (GPD1, P21695); 1-acyl-sn-glycerol-3-phosphate acyltransferase alpha (AGPAT1, Q99943); Diacylglycerol O-acyltransferase 1 (DGAT1, O75907); Phosphatidate phosphatase LPIN1 (LPIN1, Q14693)

Metabolites:
Coenzyme A; DG(22:2(13Z,16Z)/16:0/0:0); Dihydroxyacetone phosphate; Docosadienoyl-CoA; Glycerol 3-phosphate; Hydrogen Ion; LPA(22:2(13Z,16Z)/0:0); NAD; NADH; PA(22:2(13Z,16Z)/16:0); Palmityl-CoA; Phosphate; TG(22:2(13Z,16Z)/16:0/22:2(13Z,16Z)); Water

Steps:
1. NADH + Dihydroxyacetone phosphate + Hydrogen Ion => NAD + Glycerol 3-phosphate; catalysed by Glycerol-3-phosphate dehydrogenase [NAD(+)], cytoplasmic (GPD1)
2. Docosadienoyl-CoA + Glycerol 3-phosphate => Coenzyme A + LPA(22:2(13Z,16Z)/0:0); catalysed by Glycerol-3-phosphate acyltransferase 1, mitochondrial (GPAM)
3. Palmityl-CoA + LPA(22:2(13Z,16Z)/0:0) => Coenzyme A + PA(22:2(13Z,16Z)/16:0); catalysed by 1-acyl-sn-glycerol-3-phosphate acyltransferase alpha (AGPAT1)
4. Water + PA(22:2(13Z,16Z)/16:0) => DG(22:2(13Z,16Z)/16:0/0:0) + Phosphate; catalysed by Phosphatidate phosphatase LPIN1 (LPIN1)
5. DG(22:2(13Z,16Z)/16:0/0:0) + Docosadienoyl-CoA => Coenzyme A + TG(22:2(13Z,16Z)/16:0/22:2(13Z,16Z)); catalysed by Diacylglycerol O-acyltransferase 1 (DGAT1)

Linked pathways:
Glycolysis via Dihydroxyacetone phosphate

References:
PMID 18238778, PMID 21873652, PMID 16214399, PMID 8944226, PMID 24549054, PMID 7772607, PMID 14702039, PMID 17974005

Pathway: De Novo Triacylglycerol Biosynthesis TG(22:2(13Z,16Z)/16:0/22:2(13Z,16Z)) (SMP0024993, PW025868)